One subsystem of AGORA 1.03 Prevotella veroralis DSM 19559, a genome-scale metabolic model of Prevotella veroralis DSM 19559: 13 reactions and 9 genes.

reaction | equation | compartment | EC | gene rule | PMID
S-adenosylhomocysteine nucleosidase reversible | S-Adenosyl-L-homocysteine + H2O <-> Adenine + S-Ribosyl-L-homocysteine | cytosol | 3.2.2.9 | g.29670.CDS.1750 and g.29670.CDS.1750 | -
ribosylhomocysteinase | H2O + S-Ribosyl-L-homocysteine -> L-homocysteine + D-ribose | cytosol | - | - | -
O-Acetyl-L-homoserine acetate-lyase | O-Acetyl-L-homoserine + Reduced thioredoxin + thiosulfate(2-) <-> acetate + H+ + L-homocysteine + Sulfite + Oxidized thioredoxin | cytosol | - | 1122993.3.peg.696 | -
cysteine synthase (Thiosulfate) | O-Acetyl-L-serine + Reduced thioredoxin + thiosulfate(2-) <-> acetate + L-cysteine + H+ + Sulfite + Oxidized thioredoxin | cytosol | - | 1122993.3.peg.437 | -
Cystathionine Beta-Synthase | L-homocysteine + L-serine -> L-cystathionine + H2O | cytosol | 4.2.1.22 | - | -
Cystathionine G-Lyase | L-cystathionine + H2O -> 2-Oxobutanoate + L-cysteine + Ammonium | cytosol | 4.4.1.1 | - | -
S-ribosylhomocysteine cleavage enzyme | S-Ribosyl-L-homocysteine -> 4,5-dihydroxy-2,3-pentanedione + L-homocysteine | cytosol | 4.4.1.21 | g.29670.CDS.1890 | -
O-acetylhomoserine (thiol)-lyase | O-Acetyl-L-homoserine + Hydrogen sulfide -> acetate + H+ + L-homocysteine | cytosol | 2.5.1.49 | 1122993.3.peg.696 | -
Methionine Adenosyltransferase | ATP + H2O + L-methionine -> S-Adenosyl-L-methionine + phosphate + Diphosphate | cytosol | 2.5.1.6 | g.29670.CDS.2017 or g.29670.CDS.256 | -
Serine acetyltransferase (EC 2.3.1.30) | Acetyl-CoA + L-serine -> O-Acetyl-L-serine + CoA | cytosol | - | 1122993.3.peg.1787 | -
cysteine synthase | O-Acetyl-L-serine + Hydrogen sulfide -> acetate + L-cysteine + H+ | cytosol | 2.5.1.47, 2.5.1.65 | 1122993.3.peg.437 | -
O-succinylhomoserine lyase (H2S), irreversible | Hydrogen sulfide + O-Succinyl-L-homoserine -> H+ + L-homocysteine + Succinate | cytosol | 2.5.1.-, 2.5.1.48 | g.29670.CDS.404 | -
L-Serine Ammonia-Lyase Ec:4.3.1.17 | L-serine -> Ammonium + pyruvate | cytosol | - | g.29670.CDS.908 | -

Subsystem: Methionine and cysteine metabolism